A KEGG organism pathway
Organism: Streptomyces malaysiensis subsp. malaysiensis DSM 4137 (Prokaryotes > Bacteria > Actinomycetota > Streptomyces)
The steps and any description are KEGG's general ones. This genome's genes are matched to them by orthology.

## Genes
- SMALA_1435: AAA ATPase central domain protein [K13527]
- SMALA_1431: 20S proteasome alpha-subunit [K03432; EC 3.4.25.1]
- SMALA_1432: 20S proteasome beta-subunit precursor [K03433; EC 3.4.25.1]

Name of this pathway: Proteasome - Streptomyces malaysiensis subsp. malaysiensis DSM 4137
KEGG pathway smal03050
Class: Genetic Information Processing > Folding, sorting and degradation
